One subsystem of bin3.fa_assembly.RAST.mdl (vicru93/Community-scale-metabolic-modelling-in-AD), a genome-scale metabolic model of an organism or community that the file does not name: 3 reactions and 6 genes.
The model file names no subsystems; reactions are grouped by the subsystem or pathway that their identifiers have in BiGG, VMH, KEGG or MetaCyc, so a group may be only a fragment of its pathway.

1. [c0], EC 1.5.99.15
   H4MPT + an oxidized electron carrier <-> 7,8-Dihydromethanopterin + A(H2)  (cytosol)
   Genes: bin3.fa_assembly.RAST.CDS.3750

2. [c0], EC 4.3.2.-
   4-(beta-D-ribofuranosyl)-N-succinylaminobenzene 5'-phosphate <-> Fumarate + (1S)-1-(4-aminophenyl)-1,4-anhydro-5-O-phosphonato-D-ribitol  (cytosol)
   Genes: bin3.fa_assembly.RAST.CDS.2164

3. [c0]
   (1S)-1-(4-aminophenyl)-1,4-anhydro-5-O-phosphonato-D-ribitol + [1-(2-amino-7-methyl-4-oxo-7,8-dihydro-3H-pteridin-6-yl)]ethyl diphosphate -> PPi + [1-(2-amino-7-methyl-4-oxo-7,8-dihydro-3H-pteridin-6-yl)]ethyl-4-(beta-D-ribofuranosyl)aminobenzene 5'-phosphate  (cytosol)
   Genes: bin3.fa_assembly.RAST.CDS.503_mRNA and bin3.fa_assembly.RAST.CDS.503 and bin3.fa_assembly.RAST.CDS.3677_mRNA and bin3.fa_assembly.RAST.CDS.3677

Subsystem: tetrahydromethanopterin biosynthesis